Tryptophan metabolism in Salmonella enterica subsp. enterica serovar Typhimurium str. T000240
Subsystem of Path2Models BMID000000141853, a genome-scale metabolic model of Salmonella enterica subsp. enterica serovar Typhimurium str. T000240. It holds 8 reactions and 9 genes.
The model assigns no subsystems; reactions are grouped by the KEGG pathway of their KEGG reaction, so a group may be only a fragment of its pathway. Arrows are two-way because the pipeline did not curate directions.

1. (S)-3-Hydroxybutanoyl-CoA hydro-lyase (MNXR1863_i), EC 4.2.1.-, 4.2.1.116, 4.2.1.17, 4.2.1.55
   H2O + crotonoyl-CoA(4-) <-> (S)-3-hydroxybutanoyl-CoA(4-)  (intracellular)
   Genes: STMDT12_C24100 or STMDT12_C41330
   KEGG R03026

2. (S)-3-Hydroxybutanoyl-CoA:NAD+ oxidoreductase (MNXR2899_i), EC 1.1.1.157, 1.1.1.211, 1.1.1.35
   H(+) + NADH(2-) + acetoacetyl-CoA(4-) <-> (S)-3-hydroxybutanoyl-CoA(4-) + NAD(+)  (intracellular)
   Genes: STMDT12_C24100 or STMDT12_C41330
   KEGG R01975

3. 2-oxoadipate dehydrogenase complex (MNXR103_i), EC 1.2.1.52, 1.2.4.2, 1.8.1.4, 2.3.1.61
   CoA + 2-oxoadipate(2-) + NAD(+) <-> NADH(2-) + CO(2) + glutaryl-CoA(5-)  (intracellular)
   Genes: STMDT12_C07930
   KEGG R01933

4. 3-(indol-3-yl)pyruvate carboxy-lyase [(2-indol-3-yl)acetaldehyde-forming] (MNXR3106_i), EC 4.1.1.43, 4.1.1.74
   H(+) + 3-(indol-3-yl)pyruvate <-> CO(2) + indole-3-acetaldehyde  (intracellular)
   Genes: STMDT12_C24280
   KEGG R01974

5. Acetyl-CoA:acetyl-CoA C-acetyltransferase (MNXR341_i), EC 2.3.1.16, 2.3.1.9
   CoA + acetoacetyl-CoA(4-) <-> 2 acetyl-CoA(4-)  (intracellular)
   Genes: STMDT12_C30690
   KEGG R00238

6. R02670 (MNXR46091_i), EC 1.11.1.21, 1.11.1.6
   2 H(+) + 2 hydrogen peroxide + 2 superoxide + Cinnavalininate <-> 2 3-hydroxyanthranilate + 4 dioxygen  (intracellular)
   Genes: STMDT12_C13350 or STMDT12_C42550
   KEGG R02670

7. R04293 (MNXR4558_i)
   H2O + quinolinate(2-) <-> cis,cis-2-amino-3-(3-oxoprop-1-enyl)but-2-enedioate  (intracellular)
   KEGG R04293

8. L-Tryptophan:2-oxoglutarate aminotransferase (MNXR32513_i), EC 2.6.1.27
   2-oxoglutarate + L-tryptophan zwitterion <-> 3-(indol-3-yl)pyruvate + L-glutamate  (intracellular)
   Genes: MetaCyc_GH9O_2512_MONOMER or MetaCyc_GH9O_5222_MONOMER
   KEGG R00684

Genes: STMDT12_C24100, STMDT12_C41330, STMDT12_C30690, STMDT12_C13350, STMDT12_C42550, STMDT12_C24280, STMDT12_C07930, MetaCyc_GH9O_2512_MONOMER, MetaCyc_GH9O_5222_MONOMER